Reactions with no subsystem in Streptococcus anginosus
Subsystem of 1328.24 (emmamglass/Bacterial_Pathogens_GENRE_Database), a genome-scale metabolic model of Streptococcus anginosus. It holds 152 reactions and 127 genes.
The model names genes by KEGG entries, such as spei:EHW89_04985. These are probably homologs, not this organism's own genes.

reaction | equation | compartment | EC | gene rule | PMID
rxn32605_c: dTDPglucose 4-epimerase | dTDPglucose ⇌ dTDP-galactose | cytosol | 5.1.3.2 | spei:EHW89_04985 or sans:DK43_06865 or sans:DK43_00170 | -
rxn26310_c: Pled | 2 GTP ⇌ cdiGMP + 2 PPi + 2 H+ | cytosol | 2.7.7.65 | pseg:D3H65_14115 or mmh:Mmah_1021 or din:Selin_0942 or gba:J421_2715 or asoc:CB4_03438 or tjr:TherJR_1765 or wsu:WS0344 | -
rxn16219_c: CTP,CTP,ATP:tRNA cytidylyl,cytidylyl,adenylyltransferase | tRNA precursor + ATP + 2 CTP ⇌ tRNA with a 3' CCA end + 3 PPi | cytosol | 2.7.7.72 | cni:Calni_0967 or bbev:BBEV_1179 or sanc:SANR_0800 or pagh:NIES204_08660 | -
rxn16223_c: ATP:tRNA adenylyltransferase | tRNA with a 3' CC + ATP ⇌ PPi + H+ + tRNA with a 3' CCA end | cytosol | 2.7.7.72 | cni:Calni_0967 or bbev:BBEV_1179 or sanc:SANR_0800 or pagh:NIES204_08660 | -
rxn16220_c: CTP:tRNA cytidylyltransferase | CTP + tRNA precursor ⇌ tRNA with a 3' cytidine + PPi | cytosol | 2.7.7.72 | cni:Calni_0967 or bbev:BBEV_1179 or sanc:SANR_0800 or pagh:NIES204_08660 | -
rxn16221_c: CTP:tRNA cytidylyltransferase | CTP + tRNA with a 3' cytidine ⇌ tRNA with a 3' CC + PPi + H+ | cytosol | 2.7.7.72 | cni:Calni_0967 or bbev:BBEV_1179 or sanc:SANR_0800 or pagh:NIES204_08660 | -
rxn06620_c: Dolichyl-Diphosphooligosaccharide:Protein-L-Asparagine Oligopolysaccharidotransferase | Protein asparagine + Oligosaccharide-PP-Dol ⇌ Glycoprotein with the oligosaccharide chain attached by N-glycosyl linkage to protein L-asparagine + Dolichyl diphosphate | cytosol | 2.4.1.119, 2.4.99.18 | nfn:NFRAN_1376 or nga:Ngar_c06000 | -
rxn11663_c: 4-(phosphonooxy)threonine:NAD oxidoreductase | NAD + 4-(Phosphonooxy)-threonine → NADH + CO2 + 3-Amino-2-oxopropyl phosphate | cytosol | 1.1.1.262 | rhj:HZY79_12550 | -
rxn03372_c: ATP:adenylylsulfate 3'-phosphotransferase | Adenylylselenate + ATP ⇌ 3'-Phosphoadenylylselenate + ADP + H+ | cytosol | 2.7.1.25 | mrm:A7982_04648 or fer:FNB15_04195 or rpe:RPE_1761 or cfm:BJL90_12025 or gur:Gura_3828 | -
rxn38078_c: Dihydrolipoamide Dehydrogenase | Dihydrolipoamide + NAD ⇌ Lipoamide + NADH + H+ | cytosol | 1.8.1.4 | sans:DK43_05535 | -
rxn38276_c: PYRUVATEDECARB-RXN | Pyruvate + H+ + Lipoamide → S-Acetyldihydrolipoamide + CO2 | cytosol | 1.2.4.1 | sans:DK43_05520 or sans:DK43_05525 | -
rxn30541_c: 3-Methyl-2-Oxobutanoate:Lipoamide Oxidoreductase(Decarboxylating And Acceptor-2-Methylpropanoylating) | H+ + 3-Methyl-2-oxobutanoate + Lipoamide → S-(2-Methylpropionyl)-dihydrolipoamide + CO2 | cytosol | 1.2.4.4 | ara:Arad_3395 | -
rxn31250_c: 2-oxoisovalerate dehydrogenase, putative / 3-methyl-2-oxobutanoate dehydrogenase, putative / branched-chain alpha-keto acid dehydrogenase E1 alpha subunit, putative | 2-Oxo-3-methylvalerate + H+ + Lipoamide ⇌ S-(2-Methylbutanoyl)-dihydrolipoamide + CO2 | cytosol | 1.2.4.4 | ara:Arad_3395 | -
rxn06031_c: 4-Methyl-2-Oxopentanoate:[Dihydrolipoyllysine-Residue (2-Methylpropanoyl)Transferase] Lipoyllysine 2-Oxidoreductase (Decarboxylating, Acceptor-2-Methylpropanoylating) | 4MOP + Lipoamide ⇌ S-(3-Methylbutanoyl)-dihydrolipoamide-E + CO2 | cytosol | 1.2.4.4 | ara:Arad_3395 | -
rxn02875_c: N-Acetylmuramoyl-Ala amidohydrolase | N-Acetylmuramoyl-Ala + H2O ⇌ N-Acetyl-D-muramoate + L-Alanine | cytosol | 3.5.1.28 | sang:SAIN_1206 or aoe:Clos_2439 or cth:Cthe_0605 or stc:str2006 or soi:I872_06310 or cdj:BFC22_03470 or bso:BSNT_08306 | -
protein_rxn: Protein biosynthesis | 0.5 L-Alanine + 0.25 L-Arginine + 0.5 L-Asparagine + 0.5 L-Aspartate + 0.05 L-Cysteine + 0.25 L-Glutamine + 0.5 L-Glutamate + 0.5 Glycine + 0.05 L-Histidine + 0.5 L-Isoleucine + 0.5 L-Leucine + 0.5 L-Lysine + 0.25 L-Methionine + 0.5 L-Phenylalanine + 0.25 L-Proline + 0.5 L-Serine + 0.5 L-Threonine + 0.05 L-Tryptophan + 0.25 L-Tyrosine + 0.5 L-Valine + H2O + 20 ATP → Protein biosynthesis + 20 ADP + 20 Phosphate | cytosol | - | - | -
biomass_GmPos: Biomass Reaction | 0.4 Protein biosynthesis + 0.15 RNA transcription + 0.05 DNA replication + 0.05 Lipid + 0.2 Cell Wall polymer + 0.2 Cofactor Pool + 20 H2O + 20 ATP → Biomass + 20 ADP + 20 Phosphate | cytosol | - | - | -
rxn31601_c: Protein Synthesis C | 1.527 L-Glutamate + 0.044 Glycine + 1.153 L-Alanine + 5.7e-05 L-Lysine + 0.414 L-Aspartate + 0.096 L-Arginine + 0.612 L-Serine + 0.123 L-Methionine + 0.004 L-Tryptophan + 0.313 L-Phenylalanine + 0.244 L-Tyrosine + 1.509 L-Leucine + 0.091 L-Histidine + 0.762 L-Proline + 0.249 L-Valine + 0.175 L-Threonine + 0.464 L-Isoleucine + 0.031 L-Cystine ⇌ Protein | cytosol | - | - | -
rxn05787_c: rxn05787 | Protein ⇌ L-Glutamyl-tRNA-Glu | cytosol | - | - | -
rxn31475_c: L Glutamate Trna Glu Ligase Amp Forming | 33 ATP + 26 L-Glutamate + 12 tRNA-Glu ⇌ 22 PPi + 43 AMP + 39 H+ + 6 L-Glutamyl-tRNA-Glu | cytosol | - | - | -
rxn39068_c: Glutamyl-Trna Synthetase, Cytoplasmic | ATP + L-Glutamate ⇌ PPi + AMP + L-Glutamyl-tRNA-Glu | cytosol | - | - | -
rxn27511_c: alpha-1,4-glucan-protein synthase (UDP-forming) | UDP-GLUCOSE + Protein ⇌ Cpd-8540 + UDP | cytosol | 2.4.1.112 | - | -
rxn27512_c: alpha-1,4-glucan-protein synthase (UDP-forming) | General-Protein-Substrates + UDP-GLUCOSE ⇌ UDP + Cpd-8540 | cytosol | 2.4.1.112 | - | -
rxn05296_c: Protein synthesis (B. subtilis) | 0.4928 L-Glutamate + 0.7723 Glycine + 0.5051 L-Alanine + 0.6114 L-Lysine + 0.2801 L-Aspartate + 0.3653 L-Arginine + 0.4928 L-Glutamine + 0.4091 L-Serine + 0.2145 L-Methionine + 0.1028 L-Tryptophan + 0.3329 L-Phenylalanine + 0.2097 L-Tyrosine + 0.1073 L-Cysteine + 0.6555 L-Leucine + 0.1546 L-Histidine + 0.3041 L-Proline + 0.2801 L-Asparagine + 0.5807 L-Valine + 0.3526 L-Threonine + 0.5107 L-Isoleucine ⇌ Protein | cytosol | - | - | -
rxn32425_c: Cyanoglycoside glucohydrolase | Cyanoglycoside + H2O ⇌ Cyanohydrin + D-Glucose | cytosol | 3.2.1.21 | noa:BKM31_32915 | -
rxn29965_c: B-Galactosidase | Galactose + D-Glucose → LACT + H2O | cytosol | 3.2.1.108, 3.2.1.23 | fpal:HYN49_04050 | -
rxn32810_c: 3'(2'),5'-BISPHOSPHATE-NUCLEOTIDASE-RXN | Adenosine 3-5-bisphosphate + H2O → Phosphate + AMP | cytosol | 3.1.3.7 | roc:HF520_08895 or kst:KSMBR1_2007 or dal:Dalk_2742 or sans:DK43_03375 | -
rxn33497_c: Fructokinase | ATP + D-Fructose ⇌ D-fructose-6-phosphate + ADP + H+ | cytosol | 2.7.1.1, 2.7.1.4 | sans:DK43_02240 | -
rxn06522_c: Monocarboxylic acid amide amidohydrolase | Monocarboxylic acid amide + H2O ⇌ Carboxylic acid + NH3 | cytosol | 3.5.1.4 | vei:Veis_0353 or lagg:B0E33_10030 or fbt:D770_25305 | -
rxn14132_c: [enzyme]-S-sulfanylcysteine:tRNA-uridine sulfurtransferase(ATP-hydrolysing) | tRNA uridine + C15812 + ATP ⇌ C15811 + tRNA containing s2U + PPi + AMP | cytosol | 2.8.1.4 | sans:DK43_00255 | -
rxn14208_c: tRNA uridine 5-carboxymethylaminomethyl modification | Glycine + 5-Formyltetrahydrofolate + AH2 + tRNA containing s2U ⇌ Tetrahydrofolate + A + tRNA containing cnm5s2U + H2O | cytosol | - | tav:G4V39_07830 or bbay:A4V04_10485 or bts:Btus_3319 or sans:DK43_00260 or mhy:mhp172 or chry:CEY12_07955 or sans:DK43_03575 or mpho:DA803_03165 or buh:BUAMB_016 or lrm:LRC_19570 | -
rxn31413_c: Butanoyl Coa Acceptor 2 3 Oxidoreductase | Butyryl-CoA + A ⇌ Crotonyl-CoA + AH2 | cytosol | 1.3.8.1 | jpo:G7058_07200 | -
rxn31314_c: Starch Synthase | ADPglucose ⇌ ADP + Amylose | cytosol | 2.4.1.21 | tex:Teth514_0212 or sans:DK43_07020 or ecl:EcolC_3180 or bage:BADSM9389_16620 | -
rxn31229_c: 1,4-alpha-glucan branching enzyme / starch branching enzyme class II (SBE2-1) | 2 Amylose ⇌ Starch | cytosol | 2.4.1.18 | sans:DK43_07035 | -
rxn34305_c: [matodextrin has been excluded, C unbalanced]beta-amylase (BMY1) / 1,4-alpha-D-glucan maltohydrolase | H2O + Starch ⇌ Maltose | cytosol | 3.2.1.2 | sans:DK43_05160 | -
rxn31228_c: Alpha-Amylase, Amy3, Putative / 1,4-Alpha-D-Glucan Glucanohydrolase, Putative | Starch ⇌ Dextrin | cytosol | 3.2.1.1 | sans:DK43_05160 | -
rxn33894_c: ADP Glucose Pyrophosphorylase | 50 ATP + 50 Glucose-1-phosphate ⇌ 50 ADP + 50 PPi + Starch | cytosol | 2.7.7.27 | - | -
rxn35518_c: Aconitate Hydratase, Glyoxysome | Citrate ⇌ Isocitrate | cytosol | 4.2.1.3 | sans:DK43_07460 | -
rxn15078_c: 6-Phospho-Beta-D-Glucosyl-(1->4)-D-Glucose 6-Phosphoglucohydrolase | cellobiose 6-phoshate + H2O ⇌ beta-D-Glucose + beta-D-Glucose 6-phosphate | cytosol | 3.2.1.86 | sans:DK43_01605 or sans:DK43_02275 or sga:GALLO_1003 or sans:DK43_01555 or ecas:ECBG_00555 | -
rxn31840_c: Cellulose Synthase (Udp-Forming) | UDP-glucose ⇌ Cellulose + UDP | cytosol | 2.4.1.12 | bgy:BGLY_4536 | -
rxn15597_c: R06200 | H2O + 2 Cellulose ⇌ CELB | cytosol | 3.2.1.4, 3.2.1.91 | kcr:Kcr_1605 | -
rxn15043_c: (Deoxyribonucleotide)n:5'-phospho-(deoxyribonucleotide)m ligase (AMP-forming, NMN-forming) | DNA 5'-phosphate + NAD ⇌ DNA + AMP + Nicotinamide ribonucleotide | cytosol | 6.5.1.2 | rmc:RMONA_03735 or rum:CK1_05510 or sans:DK43_05820 | -
rxn15042_c: (Deoxyribonucleotide)n:5'-phospho-(deoxyribonucleotide)m ligase (AMP-forming) | DNA 5'-phosphate + ATP ⇌ PPi + AMP + DNA | cytosol | 6.5.1.1 | mgos:DIU38_006105 | -
rxn31408_c: Hydrogen Sulfide Nadp Oxidoreductase | 3 H2O + NADP + H2S ⇌ Sulfite + NADPH + 5 H+ | cytosol | - | kuy:FY550_06285 | -
rxn33241_c: O3-Acetyl-L-serine acetate-lyase (adding hydrogen sulfide) | H2S2O3 + O-Acetyl-L-serine + trdrd ⇌ Acetate + H+ + Sulfite + L-Cysteine + trdox | cytosol | 2.5.1.47, 2.5.1.49 | sans:DK43_08085 or mbry:B1812_01580 | -
rxn13143_c: Threonine dehydrogenase | H2O + NAD + L-Threonine ⇌ NADH + Acetate + Glycine + 2 H+ | cytosol | - | - | -
rxn23650_c: Glycine/Sarcosine/Dimethylglycine N-Methyltransferase | 3 S-Adenosyl-L-methionine + Glycine ⇌ 3 S-Adenosyl-homocysteine + 3 H+ + BET | cytosol | 2.1.1.162 | - | -
rxn07214_c: S-adenosyl-L-methionine:rRNA (guanine-N2-)-methyltransferase | rRNA + S-Adenosyl-L-methionine ⇌ rRNA containing N2-methylguanine + S-Adenosyl-homocysteine | cytosol | 2.1.1.171, 2.1.1.172, 2.1.1.173 | mfs:MFS40622_1276 or saca:FFV09_07745 or lct:BI355_1256 or sans:DK43_05185 or sans:DK43_08060 or mff:MFFC18_28560 or bact:AB656_00900 or ccl:Clocl_3863 or dsf:UWK_00711 or llg:44548918_00017 | -
rxn07213_c: S-adenosyl-L-methionine:rRNA (guanine-N1-)-methyltransferase | S-Adenosyl-L-methionine + rRNA ⇌ rRNA containing N1-methylguanine + S-Adenosyl-homocysteine | cytosol | 2.1.1.187, 2.1.1.188, 2.1.1.51 | sans:DK43_09200 | -
rxn04051_c: precorrin-6Y C5,15-methyltransferase (decarboxylating) | Cobalt-precorrin 6B + 2 S-Adenosyl-L-methionine ⇌ Cobalt-precorrin 8 + CO2 + 2 S-Adenosyl-homocysteine + H+ | cytosol | 2.1.1.132 | metb:AW729_06750 | -
rxn11548_c: S-Adenosyl-L-methionine:tRNA (guanine-N1-)-methyltransferase | S-Adenosyl-L-methionine + tRNA guanine ⇌ tRNA containing N1-methylguanine + S-Adenosyl-homocysteine + H+ | cytosol | - | psei:GCE65_10615 or sans:DK43_04950 | -
rxn32907_c: O-Succinylhomoserine (Thiol)-Lyase | L-Cysteine + O-Succinyl-L-homoserine → Cystathionine + Succinate + H+ | cytosol | 2.5.1.48 | sans:DK43_07855 | -
rxn39103_c: O4 Succinyl L Homoserine Hydrogen Sulfide S 3 Amino 3 Carboxypropyl Transferase; O Succinyl L Homoserine Succinate Lyase Adding Hydrogen Sulfide | Thioether + O-Succinyl-L-homoserine ⇌ Succinate + Homocysteine | cytosol | - | sans:DK43_07855 | -
rxn00087_c: NADPH:CoA-glutathione oxidoreductase | 2 L-Cysteine + NADP ⇌ L-Cystine + NADPH + H+ | cytosol | 1.8.1.10 | - | -
rxn13428_c: biotin-synthase--ala-L-producing | 2 S-Adenosyl-L-methionine + L-Cysteine + Dethiobiotin → L-Alanine + 2 L-Methionine + BIOT + 2 Deoxyadenosine | cytosol | - | - | -
rxn45088_c | L-Methionine + H+ → S-Adenosyl-L-methionine + Homocysteine | cytosol | 2.1.1.10 | - | -
cofactor_rxn: Cofactor Pool | 0.005 Mn2+ + 0.005 Na+ + 0.005 Fe2+ + 0.005 K+ + 0.005 BIOT + 0.005 PAN + 0.005 Pyridoxol + 0.005 Folate + 0.005 Nicotinamide + 0.005 ABEE + 0.005 Riboflavin + 0.005 Thiamin + 0.005 Co2+ + 0.005 Mg + 0.005 Ca2+ + 0.005 Cl- + 0.005 Acetyl-CoA + 0.0005 CoA + 0.0005 FAD + 0.005 NAD + 0.005 NADH + 0.005 NADP + 0.005 NADPH + 0.005 ATP + 0.005 ADP + 0.5 Phosphate + 0.005 PPi + 0.005 GTP + 0.005 GDP → Cofactor Pool | cytosol | - | - | -
rxn02030_c: Acetaldehyde oxime hydro-lyase | Aldoxime ⇌ R-CN + H2O | cytosol | 4.99.1.5 | noh:G5V57_16060 | -
rxn06485_c: tRNA-guanine:queuine tRNA-ribosyltransferase | tRNA guanine + Base Q ⇌ tRNA queuine + Guanine | cytosol | 2.4.2.29 | sans:DK43_00965 or psf:PSE_3210 | -
rxn34191_c: Acylphosphatase | H2O + 1,3-Bisphospho-D-glycerate → Phosphate + H+ + 3-Phosphoglycerate | cytosol | 3.6.1.7 | sans:DK43_02800 | -
rxn01684_c: Purine-Nucleoside:Phosphate Ribosyltransferase | Purine + Ribose 1-phosphate → Nebularine + Phosphate | cytosol | 2.4.2.1 | ols:Olsu_1422 or sans:DK43_03590 or sans:DK43_03585 | -
rxn06869_c: Udp-Glucose:1,2-Diacyl-3-O-(Alpha-D-Glucopyranosyl)-Sn-Glycerol (1->2) Glucosyltransferase | 1,2-Diacyl-3-O-(alpha-D-glucopyranosyl)-sn-glycerol + UDP-glucose ⇌ Glcalpha1->2Glcalpha1->3acyl2Gro + UDP | cytosol | 2.4.1.208 | sans:DK43_06745 | -
rxn34789_c: glutathione-disulfide reductase | NADH + H+ + Oxidized glutathione ⇌ NAD + 2 GSH | cytosol | 1.8.1.7 | sans:DK43_04320 or llm:llmg_2331 | -
rxn04897_c: 2-(S-Glutathionyl)acetyl chloride:glutathione R-transferase | GSH + 2-(S-Glutathionyl)acetyl chloride ⇌ 2-(S-Glutathionyl)acetyl glutathione | cytosol | 2.5.1.18 | - | -
rxn15882_c: ATP:N-acetyl-D-glucosamine 1-phosphotransferase | ATP + N-Acetyl-beta-D-glucosamine ⇌ 2-acetamido-2-deoxy-1-O-phosphonato-alpha-D-glucopyranose + ADP + H+ | cytosol | 2.7.1.162 | sgn:SGRA_0649 | -
rxn16439_c: L-lysine:[tRNA(Ile2)]-cytidine34 ligase (AMP-forming) | [tRNA(Ile2)]-cytidine34 + ATP + L-Lysine ⇌ [tRNA(Ile2)]-lysidine34 + H2O + PPi + AMP | cytosol | 6.3.4.19 | sans:DK43_00040 | -
rxn14399_c: N-acyl-L-homoserine-lactone lactonohydrolase | N-Acyl-L-homoserine lactone + H2O ⇌ N-Acyl-L-homoserine + H+ | cytosol | 3.1.1.81 | laj:A0128_00480 | -
rxn31430_c: Atp R Mevalonate 5 Phosphotransferase | 9 ATP + 2 Mevalonic acid → 9 5-phosphomevalonate + 9 ADP + 11 H+ | cytosol | - | sans:DK43_09300 | -
rxn16485_c: UDP-glucose:ditrans,octacis-undecaprenyl-phosphate glucose phosphotransferase | (2Z,6Z,10Z,14Z,18Z,22Z,26Z,30Z,34E,38E)-3,7,11,15,19,23,27,31,35,39,43-undecamethyltetratetraconta-2,6,10,14,18,22,26,30,34,38,42-undecaen-1-yl phosphate + UDP-glucose ⇌ alpha-D-Glucopyranosyl-diphospho-ditrans,octacis-undecaprenol + UMP | cytosol | 2.7.8.31 | psu:Psesu_2996 | -
rxn10197_c: TECA4S | H2O + 30 UDP-glucose + 30 UDP-N-acetyl-D-galactosamine ⇌ tcam + 30 UDP + 30 H+ + 30 UMP | cytosol | - | - | -
rxn05263_c: Minor Teichoic Acid Synthesis (N=30) | 30 H2O + 30 UDP-glucose + 30 UDP-N-acetyl-D-galactosamine ⇌ tcam + 30 UDP + 60 H+ + 30 UMP | cytosol | - | - | -
rxn31394_c: Udp Glucose Nad 6 Oxidoreductase | H2O + NAD + UDP-glucose → UDPglucuronate + NADH + 4 H+ | cytosol | - | sans:DK43_00860 | -
rxn07241_c: Alpha-D-Glucuronate:N-Acetyl-Beta-D-Galactosaminyl-(1->4)-Beta-D-Glucuronosyl-Proteoglycan 3-Beta-Glucuronosyltransferase | N-Acetyl-beta-D-galactosaminyl-(1->4)-beta-D- glucuronosylproteoglycan + UDPglucuronate ⇌ beta-D-Glucuronosyl-(1->3)-N-acetyl-beta-D-galactosaminyl-(1->4)- beta-D-glucuronosylproteoglycan + UDP | cytosol | 2.4.1.226 | this:HZT40_01845 | -
rxn06429_c: NADH:(quinone-acceptor) oxidoreductase | Vitamin K + NADH + H+ ⇌ Reduced Vitamin K + NAD | cytosol | 1.6.5.2 | chk:D4L85_04690 or sans:DK43_03330 | -
rxn08521_c: Reduced-Riboflavin:Nad+ Oxidoreductase | NADH + 2 H+ + Riboflavin ⇌ Reduced riboflavin + NAD | cytosol | 1.5.1.30, 1.5.1.41 | lpw:LpgJCM5343_16820 or lpw:LpgJCM5343_16810 | -
rxn08458_c: Fadh2:Nad+ Oxidoreductase | NADH + FAD + H+ ⇌ NAD + FADH2 | cytosol | 1.5.1.37 | lpw:LpgJCM5343_16820 or lpw:LpgJCM5343_16810 | -
rxn31730_c: L-serine:tRNASec ligase (AMP-forming) | tRNA(Sec) + ATP + L-Serine ⇌ L-Seryl-tRNA(Sec) + 2 ADP + PPi + AMP | cytosol | 6.1.1.11 | sans:DK43_08690 | -
rxn03282_c: rxn03282 | 5beta-Cholestane-3alpha,7alpha,26-triol + NAD ⇌ 3alpha,7alpha-Dihydroxy-5beta-cholestan-26-al + NADH + H+ | cytosol | 1.1.1.1 | srat:FY406_08510 | -
rxn15833_c: 2-dehydro-L-idonate:NADP+ 5-oxidoreductase | 2-Dehydro-D-galactonate + NADP ⇌ 2,5-diketo-D-gluconate + NADPH + H+ | cytosol | 1.1.1.274 | sgb:WQO_32290 or spei:EHW89_04935 or sang:SAIN_1044 | -
rxn35355_c: Glucose 6-Phosphate Dehydrogenase (G6P-A) | NADP + 6-O-phosphonato-alpha-D-glucopyranose ⇌ NADPH + H+ + 6-phospho-D-glucono-1-5-lactone | cytosol | 1.1.1.49 | sans:DK43_06685 | -
rxn03264_c: Atp:L-Selenomethione S-Adenosyltransferase | H2O + ATP + Selenomethionine ⇌ Se-Adenosylselenomethionine + Phosphate + PPi + H+ | cytosol | 2.5.1.6 | sans:DK43_05880 | -
rxn34626_c: (S)-2-Acetolactate pyruvate-lyase (carboxylating) | Pyruvate + 2-Hydroxyethyl-ThPP ⇌ (2S)-2-hydroxy-2-methyl-3-oxobutanoate + TPP | cytosol | 2.2.1.6 | sans:DK43_07095 | -
rxn31792_c: (S)-2-Aceto-2-hydroxybutanoate pyruvate-lyase (carboxylating) | 2-Oxobutyrate + 2-Hydroxyethyl-ThPP ⇌ 2-Aceto-2-hydroxybutanoate + TPP | cytosol | 2.2.1.6 | sans:DK43_07095 | -
rxn33391_c: 2-Acetolactate pyruvate-lyase (carboxylating) | Pyruvate + 2-Hydroxyethyl-ThPP ⇌ TPP + ALCTT | cytosol | 2.2.1.6 | sans:DK43_07095 | -
rxn33937_c: Lumped Isoleucine Synthesis | NADPH + H+ + 2-Aceto-2-hydroxybutanoate ⇌ H2O + NADP + 3MOP | cytosol | 1.1.1.86, 4.2.1.9 | - | -
rxn06741_c: Udp-N-Acetyl-D-Galactosamine:D-Glucuronyl-N-Acetyl-1,3-Beta-D-Galactosaminylproteoglycan Beta-1,4-N-Acetylgalactosaminyltransferase | D-Glucuronyl-N-acetyl-1,3-beta-D-galactosaminylproteoglycan + UDP-N-acetyl-D-galactosamine ⇌ N-Acetyl-beta-D-galactosaminyl-1,4-beta-D-glucuronyl-N-acetyl-1,3- beta-D-galactosaminylproteoglycan + UDP | cytosol | 2.4.1.175 | this:HZT40_01845 | -
rxn35670_c: Utp-Monosaccharide-1-Phosphate Uridylyltransferase | UTP + N-Acetyl-D-glucosamine1-phosphate ⇌ UDP-N-acetyl-D-mannosamine + PPi | cytosol | 2.7.7.64 | - | -
rxn11310_c: rxn11310 | 15 NADPH + 15 H+ + 8 Malonyl-acyl-carrierprotein- + Acyl-[acyl-carrier protein] ⇌ Octadecenoyl-ACP + 8 H2O + 15 NADP + 8 CO2 + 8 ACP | cytosol | - | - | -
rxn14402_c: acyl-ACP:1-acyl-sn-glycerol-3-phosphate 2-O-acyltransferase | Acyl-[acyl-carrier protein] + 1-Acyl-sn-glycerol 3-phosphate ⇌ ACP + 1,2-diacyl-sn-glycerol 3-phosphate | cytosol | 2.3.1.51 | sans:DK43_03260 | -
rxn10109_c: Phosphatidic acid synthase (Ecoli) | 0.72 Palmitoyl-ACP + 0.1 Tetradecenoyl-ACP + Glycerol-3-phosphate + 0.04 Myristoyl-ACP + Octadecenoyl-ACP + 0.14 Hexadecenoyl-ACP ⇌ 1,2-diacyl-sn-glycerol 3-phosphate + 2 ACP | cytosol | - | - | -
rxn07123_c: glycoprotein-phosphatidylinositol phosphatidohydrolase | H2O ⇌ 1,2-diacyl-sn-glycerol 3-phosphate | cytosol | 3.1.4.50 | - | -
rxn14401_c: acyl-ACP:sn-glycerol-3-phosphate 1-O-acyltransferase | Glycerol-3-phosphate + Acyl-[acyl-carrier protein] ⇌ 1-Acyl-sn-glycerol 3-phosphate + ACP | cytosol | 2.3.1.15 | sans:DK43_05335 or sans:DK43_09950 | -
rxn43204_c | ATP + L-Threonine + ACP ⇌ PPi + AMP | cytosol | - | - | -
rxn09430_c: fatty-acyl-ACP synthase (n-C16:1ACP), mitochondrial | 3 NADPH + O2 + 2 H+ + Myristoyl-ACP + Malonyl-acyl-carrierprotein- ⇌ Hexadecenoyl-ACP + 3 H2O + 3 NADP + CO2 + ACP | cytosol | - | - | -
rxn31461_c: Butyryl [Acyl Carrier Protein] Malonyl [Acyl Carrier Protein] C Acyltransferase Decarboxylating | 18 H+ + 15 Butyryl-ACP + 4 Malonyl-acyl-carrierprotein- ⇌ 4 CO2 + 4 3-Oxohexanoyl-[acp] + 15 ACP | cytosol | - | - | -
rxn30458_c: Fatty acid biosynthesis (n-C18:2) | 14 NADPH + 13 H+ + Acetoacetyl-ACP + 7 Malonyl-acyl-carrierprotein- ⇌ Octadecynoyl-ACP + 8 H2O + 14 NADP + 7 CO2 + 7 ACP | cytosol | - | - | -
rxn42534_c | SALC + ATP + ACP ⇌ PPi + AMP | cytosol | - | - | -
rxn08084_c: 1-tetradecanoyl-sn-glycerol 3-phosphate O-acyltransferase (n-C14:0) | 1-tetradecanoyl-sn-glycerol 3-phosphate + H+ + Myristoyl-ACP ⇌ 1,2-ditetradecanoyl-sn-glycerol 3-phosphate + ACP | cytosol | 2.3.1.51 | - | -
rxn45209_c | ATP + ocdca + ACP ⇌ PPi + AMP | cytosol | - | - | -
rxn09432_c: fatty-acyl-ACP synthase (n-C16:0ACP), mitochondrial | 2 NADPH + H+ + Myristoyl-ACP + Malonyl-acyl-carrierprotein- ⇌ H2O + 2 NADP + CO2 + ACP + Palmitoyl-ACP | cytosol | - | - | -
rxn09454_c: fatty-acyl-ACP hydrolase | H2O + Octadecynoyl-ACP ⇌ octadecynoate + ACP | cytosol | 3.1.2.14 | - | -
rxn08547_c: glycerol-3-phosphate acyltransferase (C14:0) | Glycerol-3-phosphate + Myristoyl-ACP ⇌ ACP + 1-tetradecanoyl-sn-glycerol 3-phosphate | cytosol | 2.3.1.15 | - | -
rxn09434_c: fatty-acyl-ACP synthase (n-C14:1ACP), mitochondrial | 3 NADPH + O2 + 2 H+ + Dodecanoyl-ACP + Malonyl-acyl-carrierprotein- ⇌ 3 H2O + 3 NADP + CO2 + ACP + Tetradecenoyl-ACP | cytosol | - | - | -
rxn08797_c: Lysophospholipase L1 (2-acylglycerophosphotidate, n-C14:0) (periplasm) | 1-tetradecanoyl-sn-glycerol 3-phosphate + H2O ⇌ Myristic acid + H+ + Glycerol-3-phosphate | cytosol | 3.1.1.5 | - | -
rxn09109_c: Phosphatidylglycerol synthase (n-C14:0) | CDP-1,2-ditetradecanoylglycerol + Glycerol-3-phosphate ⇌ CMP + Phosphatidylglycerophosphate ditetradecanoyl | cytosol | 2.7.8.5 | - | -
lipid_rxn: Lipid composition | 0.005 Phosphatidylglycerophosphate ditetradecanoyl + 0.005 Phosphatidylglycerophosphate dihexadecanoyl + 0.005 Phosphatidylglycerol dioctadecanoyl + 0.005 Diglucosyl-1,2 dipalmitoylglycerol + 0.005 Diglucosyl-1,2 dimyristoylglycerol + 0.005 Monoglucosyl-1,2 dipalmitoylglycerol + 0.005 Monoglucosyl-1,2 dimyristoylglycerol → Lipid | cytosol | - | - | -
rxn09111_c: Phosphatidylglycerol synthase (n-C16:0) | CDP-1,2-dihexadecanoylglycerol + Glycerol-3-phosphate ⇌ CMP + Phosphatidylglycerophosphate dihexadecanoyl | cytosol | 2.7.8.5 | - | -
rxn30421_c: Phospholipase B (Phosphatidylcholine), Yeast-Specific (Extracellular) | 0.005 Lecithin + H2O ⇌ H+ + 0.27 Palmitate + 0.5 Glycerophosphocholine + 0.05 ocdca + 0.02 Decanoate + 0.06 ddca + 0.1 Myristic acid + 0.17 hexadecenoate + 0.24 octadecenoate + 0.09 octadecynoate | cytosol | - | - | -
rxn08815_c: Lysophospholipase L1 (2-acylglycerophosphoglycerol, n-C18:0) (periplasm) | 1-Acyl-sn-glycero-3-phosphoglycerol octadecanoyl + H2O ⇌ ocdca + Glycerophosphoglycerol + H+ | cytosol | 3.1.1.5 | - | -
rxn09163_c: Phospholipase A2 (phosphatidylglycerol, n-C18:0) (periplasm) | H2O + Phosphatidylglycerol dioctadecanoyl ⇌ H+ + ocdca + 1-Acyl-sn-glycero-3-phosphoglycerol octadecanoyl | cytosol | 3.1.1.4 | - | -
rxn10036_c: b-ketoacyl synthetase (n-C16:1) | 13 NADPH + Acetyl-CoA + 19 H+ + 7 Malonyl-CoA ⇌ hexadecenoate + 6 H2O + 13 NADP + 8 CoA + 7 CO2 | cytosol | - | - | -
rxn10030_c: b-ketoacyl synthetase (n-C18:1) | 15 NADPH + Acetyl-CoA + 22 H+ + 8 Malonyl-CoA ⇌ octadecenoate + 7 H2O + 15 NADP + 9 CoA + 8 CO2 | cytosol | - | - | -
rxn08295_c: diacylglycerol kinase (n-C14:0) | 1,2-Diacyl-sn-glycerol ditetradecanoyl + ATP ⇌ ADP + 1,2-ditetradecanoyl-sn-glycerol 3-phosphate | cytosol | 2.7.1.107 | - | -
rxn08200_c: CDP-Diacylglycerol pyrophostatase (n-C14:0) | CDP-1,2-ditetradecanoylglycerol + H2O ⇌ CMP + H+ + 1,2-ditetradecanoyl-sn-glycerol 3-phosphate | cytosol | 3.6.1.26 | - | -
rxn11744_c: choline oxidase | H2O + 2 O2 + Choline → BET + 2 H2O2 + H+ | cytosol | 1.1.3.17 | - | -
rxn09358_c: UDP-N-acetylmuramate:L-alanyl-gamma-D-glutamyl-meso-diaminopimelate ligase | L-alanine-D-glutamate-meso-2,6-diaminoheptanedioate + ATP + UDP-MurNAc ⇌ ADP + Phosphate + H+ + UDP-N-acetylmuramoyl-L-alanyl-D-gamma-glutamyl-meso-2-6-diaminopimelate | cytosol | - | - | -
rxn20819_c: RXN-10033 | NH3 + H+ + 5-Dehydroquinate → ABEE + 4 H2O | cytosol | - | - | -
rxn11204_c: Aminotransferase | L-Tryptophan + 4-methylthio 2-oxobutyrate → L-Methionine + p-hydroxyphenylpyruvate | cytosol | - | - | -
rxn13440_c: carboxymycobactin-Fe3-unloading | iron-III--chelated-carboxymycobactin-T--R8-carbon--final-carbon-is-carboxyl-group ⇌ carboxymycobactin-T--R8-carbon--final-carbon-is-carboxyl-group + fe3 | cytosol | - | - | -
rxn13487_c: carboxymycobactin-synthesis | ATP + 2 NADP + 3 O2 + 2 L-Lysine + L-Serine + SALC + (R)-3-Hydroxybutanoate + Octanoyl-CoA ⇌ 5 H2O + 2 NADPH + ADP + Phosphate + CoA + CO2 + 4 H+ + carboxymycobactin-T--R8-carbon--final-carbon-is-carboxyl-group | cytosol | - | - | -
rxn26044_c: RXN0-3261 | General-Protein-Substrates ⇌ Peptides + L-Arginine | cytosol | 3.4.11.- | - | -
rxn40643_c | 4 O2 + 2 L-Arginine + 4 H+ + 3 Reduced-flavodoxins ⇌ 4 H2O + 2 Citrulline + 2 NO + 3 Oxidized-flavodoxins | cytosol | 1.14.14.47 | - | -
rxn18158_c: Flavastacin | H2O + General-Protein-Substrates ⇌ 2 Peptides | cytosol | 3.4.24.-, 3.4.24.76 | - | -
rna_rxn: RNA transcription | 0.5 CTP + 0.5 UTP + 2 ATP + 0.5 GTP + H2O → RNA transcription + 2 ADP + 2 Phosphate + PPi | cytosol | - | - | -
peptidoglycan_rxn: Peptidoglycan synthesis | Undecaprenyl-diphospho-N-acetylmuramoyl-(N-acetylglucosamine)-L-alanyl-gamma-D-glutamyl-L-lysyl-D-alanyl-D-alanine + Undecaprenyl-diphospho-N-acetylmuramoyl--N-acetylglucosamine-L-ala-D-glu-meso-2-6-diaminopimeloyl-D-ala-D-ala + 4 ATP + H2O → generic peptidoglycan (mass) + Bactoprenyl diphosphate + 0.5 D-Alanine + 4 ADP + 4 Phosphate | cytosol | - | - | -
rxn14121_c: UDP-N-acetylmuramoyl-L-alanyl-gamma-D-glutamyl-L-lysyl-D-alanyl-D-alanine carboxypeptidase | H2O + UDPMurAc(oyl-L-Ala-D-gamma-Glu-L-Lys-D-Ala-D-Ala) ⇌ UDP-N-acetylmuramoyl-L-alanyl-D-glutamyl-L-lysyl-D-alanine + D-Alanine | cytosol | - | - | -
rxn06744_c: Udp-N-Acetylmuramoyl-L-Alanyl-Gamma-D-Glutamyl-L-Lysyl-D-Alanyl-D-Alanine Carboxypeptidase | H2O + UDP-N-acetylmuramoyl-L-alanyl-D-glutamyl-L-lysyl-D-alanyl-D-alanine ⇌ UDP-N-acetylmuramoyl-L-alanyl-D-glutamyl-L-lysyl-D-alanine + D-Alanine | cytosol | 3.4.17.8 | - | -
GmPos_cellwall: Gram positive cell wall biosynthesis | 0.05 Teichoic acid + 1.5 generic peptidoglycan (mass) → Cell Wall polymer | cytosol | - | - | -
teichoicacid_rxn: Teichoic acid biosynthesis | CDPglycerol + N-Acetyl-beta-D-mannosaminyl-1,4-N-acetyl-D- glucosaminyldiphosphoundecaprenol → Teichoic acid + CMP | cytosol | - | - | -
rxn29240_c: Trans-Rxn4Lz-6924.Cd | ⇌ ATP + ADP | cytosol | - | - | -
rxn10281_c: myristoyl-UDP-glucosyltransferase (monoglucosyl) | UDP-glucose + 1,2-Diacyl-sn-glycerol ditetradecanoyl ⇌ UDP + Monoglucosyl-1,2 dimyristoylglycerol | cytosol | - | - | -
rxn10272_c: myristoyl-UDP-glucosyltransferase (diglucosyl) | UDP-glucose + Monoglucosyl-1,2 dimyristoylglycerol ⇌ UDP + Diglucosyl-1,2 dimyristoylglycerol | cytosol | - | - | -
rxn01047_c: rxn01047 | L-Valine → 3-Oxo-2-methylpropanoate | cytosol | - | - | -
rxn08773_c: L-alanyl-gamma-D-glutamyl-meso-diaminopimelate hydrolase | H2O + L-alanine-D-glutamate-meso-2,6-diaminoheptanedioate ⇌ meso-2,6-Diaminopimelate + L-alanine-D-glutamate | cytosol | - | - | -
rxn18910_c: Sodium Pump | H2O [extracellular] + ATP [cytosol] + 2 K+ [extracellular] + 3 Na+ [extracellular] ⇌ ADP [cytosol] + Phosphate [cytosol] + H+ [cytosol] + 2 K+ [cytosol] + 3 Na+ [cytosol] | several | 3.6.3.9, 7.2.2.l | - | -
rxn05017_c: acyl-CoA:malonyl-CoA C-acyltransferase (decarboxylating, oxoacyl- | Dihydromonacolin L → 11 NADPH + S-Adenosyl-L-methionine + Acetyl-CoA + 10 H+ + 8 Malonyl-CoA | cytosol | 2.3.1.161 | - | -
rxn34705_c: Acetyl-Coa Carboxylase (Biotin-Dependent) | Carboxybiotin-carboxyl-carrier protein + Acetyl-CoA ⇌ Holo-[carboxylase] + Malonyl-CoA | cytosol | 6.4.1.2 | sans:DK43_08705 or sans:DK43_08700 | -
rxn34708_c: biotin carboxylase | ATP + H2CO3 + Holo-[carboxylase] ⇌ ADP + Phosphate + H+ + Carboxybiotin-carboxyl-carrier protein | cytosol | 6.3.4.14 | sans:DK43_08710 | -
rxn15875_c: acetyl-CoA:phosphinothricin N-acetyltransferase | L-2-Amino-4-(hydroxymethylphosphinyl)butanoate + Acetyl-CoA ⇌ N-Acetylphinothricin + CoA + H+ | cytosol | 2.3.1.183 | sxi:SXIM_43020 | -
rxn09462_c: fatty acid oxidation (octanoyl-CoA), peroxisomal | Octanoyl-CoA + 3 H2O + 3 NAD + 3 O2 + 3 CoA ⇌ 3 NADH + 4 Acetyl-CoA + 3 H2O2 + 3 H+ | cytosol | - | - | -
dna_rxn: DNA replication | dATP + 0.5 dCTP + TTP + 0.5 dGTP + 4 ATP + H2O → DNA replication + 4 ADP + 4 Phosphate + PPi | cytosol | - | - | -
rxn10737_c: CDP diacylglycerol inositon 3-phosphatidyltransferase | L-Inositol + CDP-1,2-dihexadecanoylglycerol ⇌ CMP + H+ + 1-Phosphatidyl-myo-inositol | cytosol | - | - | -
rxn10633_c: phospholipase C | H2O + 1-Phosphatidyl-myo-inositol ⇌ 1,2-Diacyl-sn-glycerol dihexadecanoyl + H+ + Inositol 1-phosphate | cytosol | - | - | -
rxn10280_c: palmitoyl-UDP-glucosyltransferase (monoglucosyl) | UDP-glucose + 1,2-Diacyl-sn-glycerol dihexadecanoyl ⇌ UDP + Monoglucosyl-1,2 dipalmitoylglycerol | cytosol | - | - | -
rxn10271_c: palmitoyl-UDP-glucosyltransferase (diglucosyl) | UDP-glucose + Monoglucosyl-1,2 dipalmitoylglycerol ⇌ UDP + Diglucosyl-1,2 dipalmitoylglycerol | cytosol | - | - | -
rxn04953_c: L-aspartate:NADP+ oxidoreductase (deaminating) | H2O + NADP + L-Aspartate ⇌ NADPH + NH3 + Oxaloacetate + H+ | cytosol | 1.4.1.21 | - | -
rxn23024_c: Pyridoxal 5'-Phosphate Synthase (Glutamine Hydrolyzing) | NH3 + ribose-5-phosphate + Glyceraldehyde3-phosphate → 4 H2O + Phosphate + Pyridoxal phosphate + H+ | cytosol | 4.3.3.6 | - | -
rxn41598_c | N2 + 12 Reduced-ferredoxins + 40 H2O + 40 ATP ⇌ 3 H2 + 12 Oxidized-ferredoxins + 40 ADP + 40 Phosphate + 2 NH3 + 26 H+ | cytosol | 1.18.6.2 | - | -
rxn45871_c | ADP + Phosphate + L-Glutamate5-semialdehyde → ATP + NADPH + L-Glutamate + H+ | cytosol | - | - | -
rxn40941_c | Histamine + ATP + L-Glutamate → ADP + Phosphate + H+ | cytosol | 6.3.2.18 | - | -
rxn05949_c: L-Amino-acid:oxygen oxidoreductase (deaminating) | H2O + O2 + L-Amino acid ⇌ NH3 + H2O2 + 2-Oxo acid | cytosol | 1.4.3.2 | - | -
rxn05981_c: L-Ornithine:2-oxo-acid aminotransferase | Ornithine + 2-Oxo acid ⇌ L-Glutamate5-semialdehyde + L-Amino acid | cytosol | 2.6.1.13 | - | -

Genes: spei:EHW89_04985, sans:DK43_06865, sans:DK43_00170, sans:DK43_08705, sans:DK43_08700, tav:G4V39_07830, bbay:A4V04_10485, bts:Btus_3319, sans:DK43_00260, mhy:mhp172, chry:CEY12_07955, sans:DK43_03575, mpho:DA803_03165, buh:BUAMB_016, lrm:LRC_19570, sans:DK43_03260, pseg:D3H65_14115, mmh:Mmah_1021, din:Selin_0942, gba:J421_2715, asoc:CB4_03438, tjr:TherJR_1765, wsu:WS0344, cni:Calni_0967, bbev:BBEV_1179, sanc:SANR_0800, pagh:NIES204_08660, nfn:NFRAN_1376, nga:Ngar_c06000, rhj:HZY79_12550, mfs:MFS40622_1276, saca:FFV09_07745, lct:BI355_1256, sans:DK43_05185, sans:DK43_08060, mff:MFFC18_28560, bact:AB656_00900, ccl:Clocl_3863, dsf:UWK_00711, llg:44548918_00017, mrm:A7982_04648, fer:FNB15_04195, rpe:RPE_1761, cfm:BJL90_12025, gur:Gura_3828, sans:DK43_05535, sang:SAIN_1206, aoe:Clos_2439, cth:Cthe_0605, stc:str2006, soi:I872_06310, cdj:BFC22_03470, bso:BSNT_08306, sxi:SXIM_43020, sans:DK43_05335, sans:DK43_09950, sans:DK43_05520, sans:DK43_05525, noa:BKM31_32915, roc:HF520_08895, kst:KSMBR1_2007, dal:Dalk_2742, sans:DK43_03375, sans:DK43_02240, sans:DK43_09200, vei:Veis_0353, lagg:B0E33_10030, fbt:D770_25305, sans:DK43_00255, tex:Teth514_0212, sans:DK43_07020, ecl:EcolC_3180, bage:BADSM9389_16620, sans:DK43_08710, jpo:G7058_07200, sans:DK43_07460, fpal:HYN49_04050, sans:DK43_01605, sans:DK43_02275, sga:GALLO_1003, sans:DK43_01555, ecas:ECBG_00555, bgy:BGLY_4536, sans:DK43_05160, rmc:RMONA_03735, rum:CK1_05510, sans:DK43_05820, kuy:FY550_06285, noh:G5V57_16060, sans:DK43_00965, psf:PSE_3210, sans:DK43_02800, ols:Olsu_1422, sans:DK43_03590, sans:DK43_03585, sans:DK43_08085, mbry:B1812_01580, ara:Arad_3395, sans:DK43_06745, sans:DK43_04320, llm:llmg_2331, sgn:SGRA_0649, sans:DK43_00040, laj:A0128_00480, sans:DK43_09300, metb:AW729_06750, psu:Psesu_2996, sans:DK43_00860, chk:D4L85_04690, sans:DK43_03330, sans:DK43_07035, psei:GCE65_10615, sans:DK43_04950, lpw:LpgJCM5343_16820, lpw:LpgJCM5343_16810, sans:DK43_08690, sans:DK43_07855, srat:FY406_08510, sgb:WQO_32290, spei:EHW89_04935, sang:SAIN_1044, sans:DK43_06685, mgos:DIU38_006105, sans:DK43_05880, kcr:Kcr_1605, sans:DK43_07095, this:HZT40_01845